modelPP_Humantransferin (edkerk/pcSecYeastSpecies): Transport (part 3 of 31)
Organism: Komagataella phaffii GS115
6212 reactions and 186 genes.
The model file names no subsystems; reactions are grouped by the subsystem or pathway that their identifiers have in BiGG, VMH, KEGG or MetaCyc, so a group may be only a fragment of its pathway.

- PAS_chr4_0579_folding [endoplasmic reticulum] -> GLCGSDv_no_1_fwd_complex [cytoplasm]. GLCGSDv_no_1_fwd_complex_formation, no gene assigned.
- PAS_chr2-1_0545_folding [peroxisome] -> PTE10x_no_1_fwd_complex [cytoplasm]. PTE10x_no_1_fwd_complex_formation, no gene assigned.
- PAS_chr2-1_0545_folding [peroxisome] -> PTE11x_no_1_fwd_complex [cytoplasm]. PTE11x_no_1_fwd_complex_formation, no gene assigned.
- PAS_chr2-1_0545_folding [peroxisome] -> PTE7x_no_1_fwd_complex [cytoplasm]. PTE7x_no_1_fwd_complex_formation, no gene assigned.
- PAS_chr2-1_0545_folding [peroxisome] -> PTE8x_no_1_fwd_complex [cytoplasm]. PTE8x_no_1_fwd_complex_formation, no gene assigned.
- PAS_chr2-1_0545_folding [peroxisome] -> PTE9x_no_1_fwd_complex [cytoplasm]. PTE9x_no_1_fwd_complex_formation, no gene assigned.
- PAS_chr3_0578_folding [peroxisome] -> COAHLp_no_1_fwd_complex [cytoplasm]. COAHLp_no_1_fwd_complex_formation, no gene assigned.
- PAS_chr4_0449_folding [mitochondrion] -> HEMEOMOm_no_1_fwd_complex [cytoplasm]. HEMEOMOm_no_1_fwd_complex_formation, no gene assigned.
- PAS_chr3_0058_folding [mitochondrion] -> HEMEOMOm_no_2_fwd_complex [cytoplasm]. HEMEOMOm_no_2_fwd_complex_formation, no gene assigned.
- PAS_FragB_0042_folding [mitochondrion] -> HEMEOMOm_no_3_fwd_complex [cytoplasm]. HEMEOMOm_no_3_fwd_complex_formation, no gene assigned.
- PAS_chr3_0507_folding [endoplasmic reticulum] -> C22STDSx_no_2_fwd_complex [cytoplasm]. C22STDSx_no_2_fwd_complex_formation, no gene assigned.
- PAS_chr3_0957_folding [endoplasmic reticulum] -> LNS14DMx_no_1_fwd_complex [cytoplasm]. LNS14DMx_no_1_fwd_complex_formation, no gene assigned.
- PAS_chr3_0141_folding [vacuolar membrane] -> G3PIt_no_1_fwd_complex [cytoplasm]. G3PIt_no_1_fwd_complex_formation, no gene assigned.
- PAS_chr3_0141_folding [vacuolar membrane] -> G3PIt_no_1_rvs_complex [cytoplasm]. G3PIt_no_1_rvs_complex_formation, no gene assigned.
- PAS_chr2-2_0276_folding [vacuolar membrane] -> SO3ti_no_1_fwd_complex [cytoplasm]. SO3ti_no_1_fwd_complex_formation, no gene assigned.
- PAS_chr1-4_0423_folding [mitochondrion] -> CTPtm_no_1_fwd_complex [cytoplasm]. CTPtm_no_1_fwd_complex_formation, no gene assigned.
- PAS_chr3_0434_folding [mitochondrion] -> GLUt7m_no_1_fwd_complex [cytoplasm]. GLUt7m_no_1_fwd_complex_formation, no gene assigned.
- PAS_chr3_0226_folding [vacuolar membrane] -> ASNt6_no_1_fwd_complex [cytoplasm]. ASNt6_no_1_fwd_complex_formation, no gene assigned.
- PAS_chr3_0226_folding [vacuolar membrane] -> GLNt6_no_1_fwd_complex [cytoplasm]. GLNt6_no_1_fwd_complex_formation, no gene assigned.
- PAS_chr3_0226_folding [vacuolar membrane] -> ILEt6_no_1_fwd_complex [cytoplasm]. ILEt6_no_1_fwd_complex_formation, no gene assigned.
- PAS_chr3_0226_folding [vacuolar membrane] -> LEUt6_no_1_fwd_complex [cytoplasm]. LEUt6_no_1_fwd_complex_formation, no gene assigned.
- PAS_chr3_0957_folding [endoplasmic reticulum] -> NFTYROX_no_2_fwd_complex [cytoplasm]. NFTYROX_no_2_fwd_complex_formation, no gene assigned.
- PAS_chr3_0906_folding [mitochondrion] -> THIORDXm_no_2_fwd_complex [cytoplasm]. THIORDXm_no_2_fwd_complex_formation, no gene assigned.
- PAS_chr3_0906_folding [mitochondrion] -> THIORDXm_no_2_rvs_complex [cytoplasm]. THIORDXm_no_2_rvs_complex_formation, no gene assigned.
- PAS_chr1-1_0155_folding [nucleus] -> THIORDXni_no_2_fwd_complex [cytoplasm]. THIORDXni_no_2_fwd_complex_formation, no gene assigned.
- PAS_FragB_0053_folding [mitochondrion] -> GCC2bim_no_1_fwd_complex [cytoplasm]. GCC2bim_no_1_fwd_complex_formation, no gene assigned.
- PAS_chr2-2_0492_folding [mitochondrion] -> GCC2bim_no_3_fwd_complex [cytoplasm]. GCC2bim_no_3_fwd_complex_formation, no gene assigned.
- PAS_FragB_0009_folding [mitochondrion] -> GCC2bim_no_4_fwd_complex [cytoplasm]. GCC2bim_no_4_fwd_complex_formation, no gene assigned.
- PAS_chr3_0631_folding [mitochondrion] -> 3HAD100m_no_1_fwd_complex [cytoplasm]. 3HAD100m_no_1_fwd_complex_formation, no gene assigned.
- PAS_chr3_0631_folding [mitochondrion] -> 3HAD120m_no_1_fwd_complex [cytoplasm]. 3HAD120m_no_1_fwd_complex_formation, no gene assigned.
- PAS_chr3_0631_folding [mitochondrion] -> 3HAD140m_no_1_fwd_complex [cytoplasm]. 3HAD140m_no_1_fwd_complex_formation, no gene assigned.
- PAS_chr3_0631_folding [mitochondrion] -> 3HAD160m_no_1_fwd_complex [cytoplasm]. 3HAD160m_no_1_fwd_complex_formation, no gene assigned.
- PAS_chr3_0631_folding [mitochondrion] -> 3HAD180m_no_1_fwd_complex [cytoplasm]. 3HAD180m_no_1_fwd_complex_formation, no gene assigned.
- PAS_chr3_0631_folding [mitochondrion] -> 3HAD40m_no_1_fwd_complex [cytoplasm]. 3HAD40m_no_1_fwd_complex_formation, no gene assigned.
- PAS_chr3_0631_folding [mitochondrion] -> 3HAD60m_no_1_fwd_complex [cytoplasm]. 3HAD60m_no_1_fwd_complex_formation, no gene assigned.
- PAS_chr3_0631_folding [mitochondrion] -> 3HAD80m_no_1_fwd_complex [cytoplasm]. 3HAD80m_no_1_fwd_complex_formation, no gene assigned.
- PAS_chr2-1_0520_folding [nucleus] -> 3OAR100m_no_1_fwd_complex [cytoplasm]. 3OAR100m_no_1_fwd_complex_formation, no gene assigned.
- PAS_chr2-1_0520_folding [nucleus] -> 3OAR100m_no_1_rvs_complex [cytoplasm]. 3OAR100m_no_1_rvs_complex_formation, no gene assigned.
- PAS_chr2-1_0856_folding [mitochondrion] -> 3OAR100m_no_2_fwd_complex [cytoplasm]. 3OAR100m_no_2_fwd_complex_formation, no gene assigned.
- PAS_chr2-1_0856_folding [mitochondrion] -> 3OAR100m_no_2_rvs_complex [cytoplasm]. 3OAR100m_no_2_rvs_complex_formation, no gene assigned.
- PAS_chr2-1_0520_folding [nucleus] -> 3OAR120m_no_1_fwd_complex [cytoplasm]. 3OAR120m_no_1_fwd_complex_formation, no gene assigned.
- PAS_chr2-1_0520_folding [nucleus] -> 3OAR120m_no_1_rvs_complex [cytoplasm]. 3OAR120m_no_1_rvs_complex_formation, no gene assigned.
- PAS_chr2-1_0856_folding [mitochondrion] -> 3OAR120m_no_2_fwd_complex [cytoplasm]. 3OAR120m_no_2_fwd_complex_formation, no gene assigned.
- PAS_chr2-1_0856_folding [mitochondrion] -> 3OAR120m_no_2_rvs_complex [cytoplasm]. 3OAR120m_no_2_rvs_complex_formation, no gene assigned.
- PAS_chr2-1_0520_folding [nucleus] -> 3OAR140m_no_1_fwd_complex [cytoplasm]. 3OAR140m_no_1_fwd_complex_formation, no gene assigned.
- PAS_chr2-1_0520_folding [nucleus] -> 3OAR140m_no_1_rvs_complex [cytoplasm]. 3OAR140m_no_1_rvs_complex_formation, no gene assigned.
- PAS_chr2-1_0856_folding [mitochondrion] -> 3OAR140m_no_2_fwd_complex [cytoplasm]. 3OAR140m_no_2_fwd_complex_formation, no gene assigned.
- PAS_chr2-1_0856_folding [mitochondrion] -> 3OAR140m_no_2_rvs_complex [cytoplasm]. 3OAR140m_no_2_rvs_complex_formation, no gene assigned.
- PAS_chr2-1_0520_folding [nucleus] -> 3OAR160m_no_1_fwd_complex [cytoplasm]. 3OAR160m_no_1_fwd_complex_formation, no gene assigned.
- PAS_chr2-1_0520_folding [nucleus] -> 3OAR160m_no_1_rvs_complex [cytoplasm]. 3OAR160m_no_1_rvs_complex_formation, no gene assigned.
- PAS_chr2-1_0856_folding [mitochondrion] -> 3OAR160m_no_2_fwd_complex [cytoplasm]. 3OAR160m_no_2_fwd_complex_formation, no gene assigned.
- PAS_chr2-1_0856_folding [mitochondrion] -> 3OAR160m_no_2_rvs_complex [cytoplasm]. 3OAR160m_no_2_rvs_complex_formation, no gene assigned.
- PAS_chr2-1_0520_folding [nucleus] -> 3OAR180m_no_1_fwd_complex [cytoplasm]. 3OAR180m_no_1_fwd_complex_formation, no gene assigned.
- PAS_chr2-1_0520_folding [nucleus] -> 3OAR180m_no_1_rvs_complex [cytoplasm]. 3OAR180m_no_1_rvs_complex_formation, no gene assigned.
- PAS_chr2-1_0856_folding [mitochondrion] -> 3OAR180m_no_2_fwd_complex [cytoplasm]. 3OAR180m_no_2_fwd_complex_formation, no gene assigned.
- PAS_chr2-1_0856_folding [mitochondrion] -> 3OAR180m_no_2_rvs_complex [cytoplasm]. 3OAR180m_no_2_rvs_complex_formation, no gene assigned.
- PAS_chr2-1_0520_folding [nucleus] -> 3OAR40m_no_1_fwd_complex [cytoplasm]. 3OAR40m_no_1_fwd_complex_formation, no gene assigned.
- PAS_chr2-1_0520_folding [nucleus] -> 3OAR40m_no_1_rvs_complex [cytoplasm]. 3OAR40m_no_1_rvs_complex_formation, no gene assigned.
- PAS_chr2-1_0856_folding [mitochondrion] -> 3OAR40m_no_2_fwd_complex [cytoplasm]. 3OAR40m_no_2_fwd_complex_formation, no gene assigned.
- PAS_chr2-1_0856_folding [mitochondrion] -> 3OAR40m_no_2_rvs_complex [cytoplasm]. 3OAR40m_no_2_rvs_complex_formation, no gene assigned.
- PAS_chr2-1_0520_folding [nucleus] -> 3OAR60m_no_1_fwd_complex [cytoplasm]. 3OAR60m_no_1_fwd_complex_formation, no gene assigned.
- PAS_chr2-1_0520_folding [nucleus] -> 3OAR60m_no_1_rvs_complex [cytoplasm]. 3OAR60m_no_1_rvs_complex_formation, no gene assigned.
- PAS_chr2-1_0856_folding [mitochondrion] -> 3OAR60m_no_2_fwd_complex [cytoplasm]. 3OAR60m_no_2_fwd_complex_formation, no gene assigned.
- PAS_chr2-1_0856_folding [mitochondrion] -> 3OAR60m_no_2_rvs_complex [cytoplasm]. 3OAR60m_no_2_rvs_complex_formation, no gene assigned.
- PAS_chr2-1_0520_folding [nucleus] -> 3OAR80m_no_1_fwd_complex [cytoplasm]. 3OAR80m_no_1_fwd_complex_formation, no gene assigned.
- PAS_chr2-1_0520_folding [nucleus] -> 3OAR80m_no_1_rvs_complex [cytoplasm]. 3OAR80m_no_1_rvs_complex_formation, no gene assigned.
- PAS_chr2-1_0856_folding [mitochondrion] -> 3OAR80m_no_2_fwd_complex [cytoplasm]. 3OAR80m_no_2_fwd_complex_formation, no gene assigned.
- PAS_chr2-1_0856_folding [mitochondrion] -> 3OAR80m_no_2_rvs_complex [cytoplasm]. 3OAR80m_no_2_rvs_complex_formation, no gene assigned.
- PAS_chr4_0511_folding [mitochondrion] -> 3OAS100m_no_1_fwd_complex [cytoplasm]. 3OAS100m_no_1_fwd_complex_formation, no gene assigned.
- PAS_chr4_0511_folding [mitochondrion] -> 3OAS120m_no_1_fwd_complex [cytoplasm]. 3OAS120m_no_1_fwd_complex_formation, no gene assigned.
- PAS_chr4_0511_folding [mitochondrion] -> 3OAS140m_no_1_fwd_complex [cytoplasm]. 3OAS140m_no_1_fwd_complex_formation, no gene assigned.
- PAS_chr4_0511_folding [mitochondrion] -> 3OAS160m_no_1_fwd_complex [cytoplasm]. 3OAS160m_no_1_fwd_complex_formation, no gene assigned.
- PAS_chr4_0511_folding [mitochondrion] -> 3OAS180_no_1_fwd_complex [cytoplasm]. 3OAS180_no_1_fwd_complex_formation, no gene assigned.
- PAS_chr4_0511_folding [mitochondrion] -> 3OAS60m_no_1_fwd_complex [cytoplasm]. 3OAS60m_no_1_fwd_complex_formation, no gene assigned.
- PAS_chr4_0511_folding [mitochondrion] -> 3OAS80m_no_1_fwd_complex [cytoplasm]. 3OAS80m_no_1_fwd_complex_formation, no gene assigned.
- PAS_chr1-1_0200_folding [mitochondrion] -> 3SALATAi_no_1_fwd_complex [cytoplasm]. 3SALATAi_no_1_fwd_complex_formation, no gene assigned.
- PAS_chr1-4_0064_folding [endoplasmic reticulum] -> 5HOXINDACTOX_no_1_fwd_complex [cytoplasm]. 5HOXINDACTOX_no_1_fwd_complex_formation, no gene assigned.
- PAS_chr1-4_0304_folding [peroxisome] -> ACACT10m_no_1_fwd_complex [cytoplasm]. ACACT10m_no_1_fwd_complex_formation, no gene assigned.
- PAS_chr2-1_0776_folding [peroxisome] -> ACACT3rx_no_1_fwd_complex [cytoplasm]. ACACT3rx_no_1_fwd_complex_formation, no gene assigned.
- PAS_chr1-1_0129_folding [mitochondrion] -> ACODA_no_1_fwd_complex [cytoplasm]. ACODA_no_1_fwd_complex_formation, no gene assigned.
- PAS_chr1-3_0190_folding [mitochondrion] -> ACPS1_no_1_fwd_complex [cytoplasm]. ACPS1_no_1_fwd_complex_formation, no gene assigned.
- PAS_chr2-1_0760_folding [mitochondrion] -> ADPRDP_no_1_fwd_complex [cytoplasm]. ADPRDP_no_1_fwd_complex_formation, no gene assigned.
- PAS_chr1-4_0468_folding [mitochondrion] -> AMPTASECG_no_5_fwd_complex [cytoplasm]. AMPTASECG_no_5_fwd_complex_formation, no gene assigned.
- PAS_chr2-2_0380_folding [mitochondrion] -> AMPTASECG_no_7_fwd_complex [cytoplasm]. AMPTASECG_no_7_fwd_complex_formation, no gene assigned.
- PAS_chr1-4_0675_folding [mitochondrion] -> BBHOX_no_2_fwd_complex [cytoplasm]. BBHOX_no_2_fwd_complex_formation, no gene assigned.
- PAS_chr3_0929_folding [endoplasmic reticulum] -> BMTer_no_1_fwd_complex [cytoplasm]. BMTer_no_1_fwd_complex_formation, no gene assigned.
- PAS_chr2-1_0862_folding [mitochondrion] -> CYSSm_no_1_fwd_complex [cytoplasm]. CYSSm_no_1_fwd_complex_formation, no gene assigned.
- PAS_chr1-4_0458_folding [mitochondrion] -> DHAD1_no_1_fwd_complex [cytoplasm]. DHAD1_no_1_fwd_complex_formation, no gene assigned.
- PAS_chr4_0311_folding [mitochondrion] -> EAR100ym_no_2_fwd_complex [cytoplasm]. EAR100ym_no_2_fwd_complex_formation, no gene assigned.
- PAS_chr4_0311_folding [mitochondrion] -> EAR100ym_no_2_rvs_complex [cytoplasm]. EAR100ym_no_2_rvs_complex_formation, no gene assigned.
- PAS_chr4_0311_folding [mitochondrion] -> EAR120ym_no_2_fwd_complex [cytoplasm]. EAR120ym_no_2_fwd_complex_formation, no gene assigned.
- PAS_chr4_0311_folding [mitochondrion] -> EAR120ym_no_2_rvs_complex [cytoplasm]. EAR120ym_no_2_rvs_complex_formation, no gene assigned.
- PAS_chr4_0311_folding [mitochondrion] -> EAR140ym_no_2_fwd_complex [cytoplasm]. EAR140ym_no_2_fwd_complex_formation, no gene assigned.
- PAS_chr4_0311_folding [mitochondrion] -> EAR140ym_no_2_rvs_complex [cytoplasm]. EAR140ym_no_2_rvs_complex_formation, no gene assigned.
- PAS_chr4_0311_folding [mitochondrion] -> EAR160ym_no_2_fwd_complex [cytoplasm]. EAR160ym_no_2_fwd_complex_formation, no gene assigned.
- PAS_chr4_0311_folding [mitochondrion] -> EAR160ym_no_2_rvs_complex [cytoplasm]. EAR160ym_no_2_rvs_complex_formation, no gene assigned.
- PAS_chr4_0311_folding [mitochondrion] -> EAR180xm_no_2_fwd_complex [cytoplasm]. EAR180xm_no_2_fwd_complex_formation, no gene assigned.
- PAS_chr4_0311_folding [mitochondrion] -> EAR180xm_no_2_rvs_complex [cytoplasm]. EAR180xm_no_2_rvs_complex_formation, no gene assigned.
- PAS_chr4_0311_folding [mitochondrion] -> EAR40ym_no_2_fwd_complex [cytoplasm]. EAR40ym_no_2_fwd_complex_formation, no gene assigned.
- PAS_chr4_0311_folding [mitochondrion] -> EAR40ym_no_2_rvs_complex [cytoplasm]. EAR40ym_no_2_rvs_complex_formation, no gene assigned.
- PAS_chr4_0311_folding [mitochondrion] -> EAR60ym_no_2_fwd_complex [cytoplasm]. EAR60ym_no_2_fwd_complex_formation, no gene assigned.
- PAS_chr4_0311_folding [mitochondrion] -> EAR60ym_no_2_rvs_complex [cytoplasm]. EAR60ym_no_2_rvs_complex_formation, no gene assigned.
- PAS_chr4_0311_folding [mitochondrion] -> EAR80ym_no_2_fwd_complex [cytoplasm]. EAR80ym_no_2_fwd_complex_formation, no gene assigned.
- PAS_chr4_0311_folding [mitochondrion] -> EAR80ym_no_2_rvs_complex [cytoplasm]. EAR80ym_no_2_rvs_complex_formation, no gene assigned.
- PAS_chr2-1_0776_folding [peroxisome] -> ECOAH1x_no_1_fwd_complex [cytoplasm]. ECOAH1x_no_1_fwd_complex_formation, no gene assigned.
- PAS_chr2-1_0776_folding [peroxisome] -> ECOAH2p_no_1_fwd_complex [cytoplasm]. ECOAH2p_no_1_fwd_complex_formation, no gene assigned.
- PAS_chr2-1_0776_folding [peroxisome] -> ECOAH3x_no_1_fwd_complex [cytoplasm]. ECOAH3x_no_1_fwd_complex_formation, no gene assigned.
- PAS_chr1-4_0058_folding [mitochondrion] -> ETFQO_no_1_fwd_complex [cytoplasm]. ETFQO_no_1_fwd_complex_formation, no gene assigned.
- PAS_chr1-4_0058_folding [mitochondrion] -> ETFQO_no_1_rvs_complex [cytoplasm]. ETFQO_no_1_rvs_complex_formation, no gene assigned.
- PAS_chr1-4_0080_folding [endoplasmic reticulum] -> FACOAL180_no_3_fwd_complex [cytoplasm]. FACOAL180_no_3_fwd_complex_formation, no gene assigned.
- PAS_chr1-4_0080_folding [endoplasmic reticulum] -> FACOAL183_no_3_fwd_complex [cytoplasm]. FACOAL183_no_3_fwd_complex_formation, no gene assigned.
- PAS_chr3_0058_folding [mitochondrion] -> FRDO_no_1_fwd_complex [cytoplasm]. FRDO_no_1_fwd_complex_formation, no gene assigned.
- PAS_chr3_0058_folding [mitochondrion] -> FRDO_no_1_rvs_complex [cytoplasm]. FRDO_no_1_rvs_complex_formation, no gene assigned.
- PAS_chr1-4_0448_folding [endoplasmic reticulum] -> GLCNACT_no_2_fwd_complex [cytoplasm]. GLCNACT_no_2_fwd_complex_formation, no gene assigned.
- PAS_chr3_0434_folding [mitochondrion] -> GLNtm_no_1_fwd_complex [cytoplasm]. GLNtm_no_1_fwd_complex_formation, no gene assigned.
- PAS_chr3_0434_folding [mitochondrion] -> GLNtm_no_1_rvs_complex [cytoplasm]. GLNtm_no_1_rvs_complex_formation, no gene assigned.
- PAS_chr2-1_0400_folding [mitochondrion] -> GLNTRAT_no_1_fwd_complex [cytoplasm]. GLNTRAT_no_1_fwd_complex_formation, no gene assigned.
- PAS_chr4_0705_folding [mitochondrion] -> GLNTRATm_no_1_fwd_complex [cytoplasm]. GLNTRATm_no_1_fwd_complex_formation, no gene assigned.
- PAS_chr3_0434_folding [mitochondrion] -> GLYtm_no_1_fwd_complex [cytoplasm]. GLYtm_no_1_fwd_complex_formation, no gene assigned.
- PAS_chr3_0434_folding [mitochondrion] -> GLYtm_no_1_rvs_complex [cytoplasm]. GLYtm_no_1_rvs_complex_formation, no gene assigned.
- PAS_chr3_0305_folding [endoplasmic reticulum] -> GPDDA2_no_1_fwd_complex [cytoplasm]. GPDDA2_no_1_fwd_complex_formation, no gene assigned.
- PAS_chr3_0929_folding [endoplasmic reticulum] -> GPIMTer_no_1_fwd_complex [cytoplasm]. GPIMTer_no_1_fwd_complex_formation, no gene assigned.
- PAS_chr3_0929_folding [endoplasmic reticulum] -> H5MTer_no_1_fwd_complex [cytoplasm]. H5MTer_no_1_fwd_complex_formation, no gene assigned.
- PAS_chr3_0929_folding [endoplasmic reticulum] -> H6MTer_no_1_fwd_complex [cytoplasm]. H6MTer_no_1_fwd_complex_formation, no gene assigned.
- PAS_chr3_0929_folding [endoplasmic reticulum] -> H6MTer_no_1_rvs_complex [cytoplasm]. H6MTer_no_1_rvs_complex_formation, no gene assigned.
- PAS_chr2-1_0383_folding [mitochondrion] -> HSERTAm_no_1_fwd_complex [cytoplasm]. HSERTAm_no_1_fwd_complex_formation, no gene assigned.
- PAS_chr2-1_0383_folding [mitochondrion] -> HSERTAm_no_1_rvs_complex [cytoplasm]. HSERTAm_no_1_rvs_complex_formation, no gene assigned.
- PAS_chr4_0511_folding [mitochondrion] -> KAS14m_no_1_fwd_complex [cytoplasm]. KAS14m_no_1_fwd_complex_formation, no gene assigned.
- PAS_chr1-4_0538_folding [peroxisome] -> KATp20_no_1_fwd_complex [cytoplasm]. KATp20_no_1_fwd_complex_formation, no gene assigned.
- PAS_chr1-4_0538_folding [peroxisome] -> KATp22_no_1_fwd_complex [cytoplasm]. KATp22_no_1_fwd_complex_formation, no gene assigned.
- PAS_chr1-4_0538_folding [peroxisome] -> KATp24_no_1_fwd_complex [cytoplasm]. KATp24_no_1_fwd_complex_formation, no gene assigned.
- PAS_chr3_1132_folding [mitochondrion] -> KYNAKGAT_no_1_fwd_complex [cytoplasm]. KYNAKGAT_no_1_fwd_complex_formation, no gene assigned.
- PAS_chr1-4_0287_folding [nucleus] -> LYSMTF1n_no_1_fwd_complex [cytoplasm]. LYSMTF1n_no_1_fwd_complex_formation, no gene assigned.
- PAS_chr2-2_0494_folding [nucleus] -> LYSMTF1n_no_2_fwd_complex [cytoplasm]. LYSMTF1n_no_2_fwd_complex_formation, no gene assigned.
- PAS_chr3_1133_folding [nucleus] -> LYSMTF1n_no_3_fwd_complex [cytoplasm]. LYSMTF1n_no_3_fwd_complex_formation, no gene assigned.
- PAS_chr2-2_0494_folding [nucleus] -> LYSMTF2n_no_1_fwd_complex [cytoplasm]. LYSMTF2n_no_1_fwd_complex_formation, no gene assigned.
- PAS_chr3_1133_folding [nucleus] -> LYSMTF2n_no_2_fwd_complex [cytoplasm]. LYSMTF2n_no_2_fwd_complex_formation, no gene assigned.
- PAS_chr2-2_0494_folding [nucleus] -> LYSMTF3n_no_1_fwd_complex [cytoplasm]. LYSMTF3n_no_1_fwd_complex_formation, no gene assigned.
- PAS_chr3_1133_folding [nucleus] -> LYSMTF3n_no_2_fwd_complex [cytoplasm]. LYSMTF3n_no_2_fwd_complex_formation, no gene assigned.
- PAS_chr3_0181_folding [mitochondrion] -> ME1_no_1_fwd_complex [cytoplasm]. ME1_no_1_fwd_complex_formation, no gene assigned.
- PAS_chr3_0891_folding [endoplasmic reticulum] -> MM8Ber_no_2_fwd_complex [cytoplasm]. MM8Ber_no_2_fwd_complex_formation, no gene assigned.
- PAS_chr2-1_0813_folding [vacuolar membrane] -> NTP1_no_15_fwd_complex [cytoplasm]. NTP1_no_15_fwd_complex_formation, no gene assigned.
- PAS_chr2-1_0756_folding [vacuolar membrane] -> NTP1_no_17_fwd_complex [cytoplasm]. NTP1_no_17_fwd_complex_formation, no gene assigned.
- PAS_chr3_0365_folding [mitochondrion] -> NTP1m_no_1_fwd_complex [cytoplasm]. NTP1m_no_1_fwd_complex_formation, no gene assigned.
- PAS_chr3_0402_folding [mitochondrion] -> NTP1m_no_2_fwd_complex [cytoplasm]. NTP1m_no_2_fwd_complex_formation, no gene assigned.
- PAS_chr4_0219_folding [vacuole] -> NTP3v_no_2_fwd_complex [cytoplasm]. NTP3v_no_2_fwd_complex_formation, no gene assigned.
- PAS_chr1-1_0050_folding [mitochondrion] + PAS_chr1-1_0202_folding [mitochondrion] + PAS_chr1-4_0593_folding [mitochondrion] + PAS_chr2-2_0294_folding [mitochondrion] + PAS_chr1-4_0254_folding [mitochondrion] -> PDHa1_no_1_fwd_complex [cytoplasm]. PDHa1_no_1_fwd_complex_formation, no gene assigned.
- PAS_chr1-1_0050_folding [mitochondrion] + PAS_chr1-1_0202_folding [mitochondrion] + PAS_chr1-4_0593_folding [mitochondrion] + PAS_chr2-2_0294_folding [mitochondrion] + PAS_chr1-4_0254_folding [mitochondrion] -> PDHa2_no_1_fwd_complex [cytoplasm]. PDHa2_no_1_fwd_complex_formation, no gene assigned.
- PAS_chr2-1_0853_folding [mitochondrion] -> PUTA3_no_1_fwd_complex [cytoplasm]. PUTA3_no_1_fwd_complex_formation, no gene assigned.
- PAS_chr2-1_0853_folding [mitochondrion] -> PUTA3_no_1_rvs_complex [cytoplasm]. PUTA3_no_1_rvs_complex_formation, no gene assigned.
- PAS_chr1-4_0104_folding [mitochondrion] -> SERTRSm_no_1_fwd_complex [cytoplasm]. SERTRSm_no_1_fwd_complex_formation, no gene assigned.
- PAS_chr2-1_0230_folding [mitochondrion] -> SPODMm_no_1_fwd_complex [cytoplasm]. SPODMm_no_1_fwd_complex_formation, no gene assigned.
- PAS_chr1-4_0071_folding [mitochondrion] -> SPODMm_no_2_fwd_complex [cytoplasm]. SPODMm_no_2_fwd_complex_formation, no gene assigned.
- PAS_chr4_0788_folding [mitochondrion] -> SPODMm_no_3_fwd_complex [cytoplasm]. SPODMm_no_3_fwd_complex_formation, no gene assigned.
- PAS_chr3_0434_folding [mitochondrion] -> VALt5m_no_1_fwd_complex [cytoplasm]. VALt5m_no_1_fwd_complex_formation, no gene assigned.
- PAS_chr3_0434_folding [mitochondrion] -> ASNtm_no_1_fwd_complex [cytoplasm]. ASNtm_no_1_fwd_complex_formation, no gene assigned.
- PAS_chr3_0434_folding [mitochondrion] -> ASNtm_no_1_rvs_complex [cytoplasm]. ASNtm_no_1_rvs_complex_formation, no gene assigned.
- PAS_chr3_0937_folding [mitochondrion] -> 3HBCOAHLm_no_1_fwd_complex [cytoplasm]. 3HBCOAHLm_no_1_fwd_complex_formation, no gene assigned.
- PAS_chr1-4_0124_folding [mitochondrion] -> NADHKm_no_1_fwd_complex [cytoplasm]. NADHKm_no_1_fwd_complex_formation, no gene assigned.
- PAS_chr1-1_0233_folding [mitochondrion] + PAS_chr2-1_0580_folding [endoplasmic reticulum] -> OSUCCCL_no_1_fwd_complex [cytoplasm]. OSUCCCL_no_1_fwd_complex_formation, no gene assigned.
- PAS_chr2-1_0120_folding [mitochondrion] + PAS_chr4_0580_folding [mitochondrion] -> OSUCCCLm_no_1_fwd_complex [cytoplasm]. OSUCCCLm_no_1_fwd_complex_formation, no gene assigned.
- PAS_chr1-4_0538_folding [peroxisome] -> ACOAO20p_no_1_fwd_complex [cytoplasm]. ACOAO20p_no_1_fwd_complex_formation, no gene assigned.
- PAS_chr1-4_0538_folding [peroxisome] -> ACOAO22p_no_1_fwd_complex [cytoplasm]. ACOAO22p_no_1_fwd_complex_formation, no gene assigned.
- PAS_chr1-4_0538_folding [peroxisome] -> ACOAO24p_no_1_fwd_complex [cytoplasm]. ACOAO24p_no_1_fwd_complex_formation, no gene assigned.
- PAS_chr1-4_0538_folding [peroxisome] -> ACOAO04p_no_1_fwd_complex [cytoplasm]. ACOAO04p_no_1_fwd_complex_formation, no gene assigned.
- PAS_chr1-4_0538_folding [peroxisome] -> ACOAO06p_no_1_fwd_complex [cytoplasm]. ACOAO06p_no_1_fwd_complex_formation, no gene assigned.
- PAS_chr1-4_0538_folding [peroxisome] -> ACOAO08p_no_1_fwd_complex [cytoplasm]. ACOAO08p_no_1_fwd_complex_formation, no gene assigned.
- PAS_chr2-1_0090_folding [mitochondrion] -> TRNAALAMET_no_1_fwd_complex [cytoplasm]. TRNAALAMET_no_1_fwd_complex_formation, no gene assigned.
- PAS_chr2-1_0090_folding [mitochondrion] -> TRNAALAMET_no_1_rvs_complex [cytoplasm]. TRNAALAMET_no_1_rvs_complex_formation, no gene assigned.
- PAS_chr2-1_0090_folding [mitochondrion] -> TRNAGUAMETc_no_1_fwd_complex [cytoplasm]. TRNAGUAMETc_no_1_fwd_complex_formation, no gene assigned.
- PAS_chr2-1_0090_folding [mitochondrion] -> TRNAGUAMETc_no_1_rvs_complex [cytoplasm]. TRNAGUAMETc_no_1_rvs_complex_formation, no gene assigned.
- PAS_chr2-1_0090_folding [mitochondrion] -> TRNAGUAMETm_no_1_fwd_complex [cytoplasm]. TRNAGUAMETm_no_1_fwd_complex_formation, no gene assigned.
- PAS_chr2-1_0090_folding [mitochondrion] -> TRNAGUAMETm_no_1_rvs_complex [cytoplasm]. TRNAGUAMETm_no_1_rvs_complex_formation, no gene assigned.
- PAS_chr2-1_0089_folding [mitochondrion] -> AKGDH1_no_1_fwd_complex [cytoplasm]. AKGDH1_no_1_fwd_complex_formation, no gene assigned.
- PAS_chr1-3_0185_folding [mitochondrion] -> TRNADMPPT_no_1_fwd_complex [cytoplasm]. TRNADMPPT_no_1_fwd_complex_formation, no gene assigned.
- PAS_chr1-4_0064_folding [endoplasmic reticulum] -> HXDCALOR_no_1_fwd_complex [cytoplasm]. HXDCALOR_no_1_fwd_complex_formation, no gene assigned.
- PAS_chr1-1_0233_folding [mitochondrion] + PAS_chr2-1_0580_folding [endoplasmic reticulum] -> ICDOXSUC_no_1_fwd_complex [cytoplasm]. ICDOXSUC_no_1_fwd_complex_formation, no gene assigned.
- PAS_chr2-1_0120_folding [mitochondrion] + PAS_chr4_0580_folding [mitochondrion] -> ICDOXSUCm_no_1_fwd_complex [cytoplasm]. ICDOXSUCm_no_1_fwd_complex_formation, no gene assigned.
- PAS_chr2-1_0089_folding [mitochondrion] -> 2OXOADOX_no_1_fwd_complex [cytoplasm]. 2OXOADOX_no_1_fwd_complex_formation, no gene assigned.
- PAS_chr1-3_0094_folding [mitochondrion] -> 2OXOADOX_no_2_fwd_complex [cytoplasm]. 2OXOADOX_no_2_fwd_complex_formation, no gene assigned.
- PAS_chr2-2_0279_folding [peroxisome] -> URATEHO_no_1_fwd_complex [cytoplasm]. URATEHO_no_1_fwd_complex_formation, no gene assigned.
- PAS_chr2-2_0420_folding [vacuolar membrane] -> OLIGOPK_no_2_fwd_complex [cytoplasm]. OLIGOPK_no_2_fwd_complex_formation, no gene assigned.
- PAS_chr2-2_0420_folding [vacuolar membrane] -> OLIGOPK_no_2_rvs_complex [cytoplasm]. OLIGOPK_no_2_rvs_complex_formation, no gene assigned.
- PAS_chr2-1_0668_folding [vacuolar membrane] -> OLIGOPK_no_3_fwd_complex [cytoplasm]. OLIGOPK_no_3_fwd_complex_formation, no gene assigned.
- PAS_chr2-1_0668_folding [vacuolar membrane] -> OLIGOPK_no_3_rvs_complex [cytoplasm]. OLIGOPK_no_3_rvs_complex_formation, no gene assigned.
- PAS_chr1-1_0050_folding [mitochondrion] + PAS_chr1-1_0202_folding [mitochondrion] + PAS_chr1-4_0593_folding [mitochondrion] + PAS_chr2-2_0294_folding [mitochondrion] + PAS_chr1-4_0254_folding [mitochondrion] -> PDHbrm_no_1_fwd_complex [cytoplasm]. PDHbrm_no_1_fwd_complex_formation, no gene assigned.
- PAS_chr2-1_0512_folding [nucleus] -> GALURUT_no_1_fwd_complex [cytoplasm]. GALURUT_no_1_fwd_complex_formation, no gene assigned.
- PAS_chr2-1_0512_folding [nucleus] -> GALURUT_no_1_rvs_complex [cytoplasm]. GALURUT_no_1_rvs_complex_formation, no gene assigned.
- PAS_chr4_0178_folding [nucleus] -> RNAUUM_no_2_fwd_complex [cytoplasm]. RNAUUM_no_2_fwd_complex_formation, no gene assigned.
- PAS_chr4_0178_folding [nucleus] -> RNAUUM_no_2_rvs_complex [cytoplasm]. RNAUUM_no_2_rvs_complex_formation, no gene assigned.
- PAS_chr2-1_0090_folding [mitochondrion] -> RNAUUM_no_3_fwd_complex [cytoplasm]. RNAUUM_no_3_fwd_complex_formation, no gene assigned.
- PAS_chr2-1_0090_folding [mitochondrion] -> RNAUUM_no_3_rvs_complex [cytoplasm]. RNAUUM_no_3_rvs_complex_formation, no gene assigned.
- PAS_chr1-4_0212_folding [nucleus] -> TRNAPSURI_no_1_fwd_complex [cytoplasm]. TRNAPSURI_no_1_fwd_complex_formation, no gene assigned.
- PAS_chr1-4_0212_folding [nucleus] -> TRNAPSURI_no_1_rvs_complex [cytoplasm]. TRNAPSURI_no_1_rvs_complex_formation, no gene assigned.
- PAS_chr1-3_0271_folding [mitochondrion] -> TRNAPSURI_no_2_fwd_complex [cytoplasm]. TRNAPSURI_no_2_fwd_complex_formation, no gene assigned.
- PAS_chr1-3_0271_folding [mitochondrion] -> TRNAPSURI_no_2_rvs_complex [cytoplasm]. TRNAPSURI_no_2_rvs_complex_formation, no gene assigned.
- PAS_chr2-2_0149_folding [nucleus] -> TRNAPSURI_no_4_fwd_complex [cytoplasm]. TRNAPSURI_no_4_fwd_complex_formation, no gene assigned.
- PAS_chr2-2_0149_folding [nucleus] -> TRNAPSURI_no_4_rvs_complex [cytoplasm]. TRNAPSURI_no_4_rvs_complex_formation, no gene assigned.
- PAS_chr3_1088_folding [nucleus] -> TRNAPSURI_no_5_fwd_complex [cytoplasm]. TRNAPSURI_no_5_fwd_complex_formation, no gene assigned.
- PAS_chr3_1088_folding [nucleus] -> TRNAPSURI_no_5_rvs_complex [cytoplasm]. TRNAPSURI_no_5_rvs_complex_formation, no gene assigned.
- PAS_chr4_0178_folding [nucleus] -> TRNAPSURIm_no_2_fwd_complex [cytoplasm]. TRNAPSURIm_no_2_fwd_complex_formation, no gene assigned.
- PAS_chr4_0178_folding [nucleus] -> TRNAPSURIm_no_2_rvs_complex [cytoplasm]. TRNAPSURIm_no_2_rvs_complex_formation, no gene assigned.
- PAS_chr2-1_0864_folding [mitochondrion] -> PTPPALDHT_no_1_fwd_complex [cytoplasm]. PTPPALDHT_no_1_fwd_complex_formation, no gene assigned.
- PAS_chr4_0228_folding [mitochondrion] -> PTPPALDHT_no_2_fwd_complex [cytoplasm]. PTPPALDHT_no_2_fwd_complex_formation, no gene assigned.
- PAS_chr2-1_0698_folding [mitochondrion] -> MCPSULT_no_1_fwd_complex [cytoplasm]. MCPSULT_no_1_fwd_complex_formation, no gene assigned.
- PAS_chr2-1_0089_folding [mitochondrion] -> AKGDH2_no_1_fwd_complex [cytoplasm]. AKGDH2_no_1_fwd_complex_formation, no gene assigned.
- PAS_chr2-1_0400_folding [mitochondrion] -> ASPTRNAQL_no_1_fwd_complex [cytoplasm]. ASPTRNAQL_no_1_fwd_complex_formation, no gene assigned.
- PAS_chr4_0705_folding [mitochondrion] -> ASPTRNAQLm_no_1_fwd_complex [cytoplasm]. ASPTRNAQLm_no_1_fwd_complex_formation, no gene assigned.
- PAS_chr2-1_0864_folding [mitochondrion] -> ALACPYRL_no_1_fwd_complex [cytoplasm]. ALACPYRL_no_1_fwd_complex_formation, no gene assigned.
- PAS_chr4_0228_folding [mitochondrion] -> ALACPYRL_no_2_fwd_complex [cytoplasm]. ALACPYRL_no_2_fwd_complex_formation, no gene assigned.
- PAS_chr1-1_0432_folding [mitochondrion] -> 3H3M2OPR_no_1_fwd_complex [cytoplasm]. 3H3M2OPR_no_1_fwd_complex_formation, no gene assigned.
- PAS_chr1-1_0432_folding [mitochondrion] -> 3H3M2OPS_no_1_fwd_complex [cytoplasm]. 3H3M2OPS_no_1_fwd_complex_formation, no gene assigned.
- PAS_chr3_0037_folding [mitochondrion] -> CYSST_no_1_fwd_complex [cytoplasm]. CYSST_no_1_fwd_complex_formation, no gene assigned.
- PAS_chr1-1_0243_folding [mitochondrion] -> OACPN6OT_no_1_fwd_complex [cytoplasm]. OACPN6OT_no_1_fwd_complex_formation, no gene assigned.
- PAS_chr1-4_0425_folding [mitochondrion] -> PN6OLST_no_1_fwd_complex [cytoplasm]. PN6OLST_no_1_fwd_complex_formation, no gene assigned.
- PAS_chr1-4_0425_folding [mitochondrion] -> OACPSST_no_1_fwd_complex [cytoplasm]. OACPSST_no_1_fwd_complex_formation, no gene assigned.
- PAS_chr1-1_0243_folding [mitochondrion] -> LPACPN6LPT_no_1_fwd_complex [cytoplasm]. LPACPN6LPT_no_1_fwd_complex_formation, no gene assigned.
- PAS_chr4_0691_folding [mitochondrion] -> LPTAYYLT_no_1_fwd_complex [cytoplasm]. LPTAYYLT_no_1_fwd_complex_formation, no gene assigned.
- PAS_chr4_0691_folding [mitochondrion] -> LPPROTL_no_1_fwd_complex [cytoplasm]. LPPROTL_no_1_fwd_complex_formation, no gene assigned.
- PAS_chr1-4_0104_folding [mitochondrion] -> SERSECTRS_no_1_fwd_complex [cytoplasm]. SERSECTRS_no_1_fwd_complex_formation, no gene assigned.
- PAS_chr3_0845_folding [mitochondrion] -> MLCLPNAT_no_1_fwd_complex [cytoplasm]. MLCLPNAT_no_1_fwd_complex_formation, no gene assigned.
- PAS_chr2-1_0786_folding [mitochondrion] -> CLPNAH_no_1_fwd_complex [cytoplasm]. CLPNAH_no_1_fwd_complex_formation, no gene assigned.
- PAS_chr2-1_0242_folding [vacuole] -> CLPNAH_no_2_fwd_complex [cytoplasm]. CLPNAH_no_2_fwd_complex_formation, no gene assigned.
- PAS_chr2-2_0286_folding [endoplasmic reticulum] -> DAHSS_no_1_fwd_complex [cytoplasm]. DAHSS_no_1_fwd_complex_formation, no gene assigned.
- PAS_chr4_0819_folding [mitochondrion] -> Coq1_no_2_fwd_complex [cytoplasm]. Coq1_no_2_fwd_complex_formation, no gene assigned.
- PAS_chr1-4_0247_folding [nucleus] -> TRNADHUS_no_1_fwd_complex [cytoplasm]. TRNADHUS_no_1_fwd_complex_formation, no gene assigned.
- PAS_FragB_0019_folding [nucleus] -> TRNADHUS_no_2_fwd_complex [cytoplasm]. TRNADHUS_no_2_fwd_complex_formation, no gene assigned.
- PAS_chr3_0408_folding [mitochondrion] -> ALTOX_no_1_fwd_complex [cytoplasm]. ALTOX_no_1_fwd_complex_formation, no gene assigned.
- PAS_chr3_1021_folding [mitochondrion] -> L_LACDm_no_2_fwd_complex [cytoplasm]. L_LACDm_no_2_fwd_complex_formation, no gene assigned.
- PAS_chr3_0434_folding [mitochondrion] -> METtm_no_1_fwd_complex [cytoplasm]. METtm_no_1_fwd_complex_formation, no gene assigned.
- PAS_chr3_0434_folding [mitochondrion] -> METtm_no_1_rvs_complex [cytoplasm]. METtm_no_1_rvs_complex_formation, no gene assigned.
- PAS_chr3_0434_folding [mitochondrion] -> TRPtm_no_1_fwd_complex [cytoplasm]. TRPtm_no_1_fwd_complex_formation, no gene assigned.
- PAS_chr3_0434_folding [mitochondrion] -> TYRtm_no_1_fwd_complex [cytoplasm]. TYRtm_no_1_fwd_complex_formation, no gene assigned.
- PAS_chr3_0434_folding [mitochondrion] -> CYStm_no_1_fwd_complex [cytoplasm]. CYStm_no_1_fwd_complex_formation, no gene assigned.
- PAS_chr3_0434_folding [mitochondrion] -> CYStm_no_1_rvs_complex [cytoplasm]. CYStm_no_1_rvs_complex_formation, no gene assigned.
- PAS_chr3_0434_folding [mitochondrion] -> THRtm_no_1_fwd_complex [cytoplasm]. THRtm_no_1_fwd_complex_formation, no gene assigned.
- PAS_chr3_0434_folding [mitochondrion] -> SERtm_no_1_fwd_complex [cytoplasm]. SERtm_no_1_fwd_complex_formation, no gene assigned.
- PAS_chr2-2_0272_folding [peroxisome] -> FA183COAabcp_no_2_fwd_complex [cytoplasm]. FA183COAabcp_no_2_fwd_complex_formation, no gene assigned.
- PAS_chr2-2_0272_folding [peroxisome] -> FA240COAabcp_no_2_fwd_complex [cytoplasm]. FA240COAabcp_no_2_fwd_complex_formation, no gene assigned.
- PAS_chr2-2_0272_folding [peroxisome] -> FA260COAabcp_no_2_fwd_complex [cytoplasm]. FA260COAabcp_no_2_fwd_complex_formation, no gene assigned.
- PAS_chr1-4_0064_folding [endoplasmic reticulum] -> ODCALOR_no_1_fwd_complex [cytoplasm]. ODCALOR_no_1_fwd_complex_formation, no gene assigned.
- PAS_chr1-4_0064_folding [endoplasmic reticulum] -> ODCALOR_no_1_rvs_complex [cytoplasm]. ODCALOR_no_1_rvs_complex_formation, no gene assigned.
- PAS_chr2-2_0496_folding [mitochondrion] -> P5CDm_no_1_fwd_complex [cytoplasm]. P5CDm_no_1_fwd_complex_formation, no gene assigned.
- PAS_chr3_0434_folding [mitochondrion] -> PROtm_no_1_fwd_complex [cytoplasm]. PROtm_no_1_fwd_complex_formation, no gene assigned.
- PAS_chr3_0434_folding [mitochondrion] -> PROtm_no_1_rvs_complex [cytoplasm]. PROtm_no_1_rvs_complex_formation, no gene assigned.
- PAS_chr1-4_0359_folding [nucleus] -> RNA_no_2_fwd_complex [cytoplasm]. RNA_no_2_fwd_complex_formation, no gene assigned.
- PAS_chr2-2_0434_folding [nucleus] -> RNA_no_4_fwd_complex [cytoplasm]. RNA_no_4_fwd_complex_formation, no gene assigned.
- PAS_chr2-2_0104_folding [nucleus] -> RNA_no_6_fwd_complex [cytoplasm]. RNA_no_6_fwd_complex_formation, no gene assigned.
- PAS_chr3_0157_folding [nucleus] -> RNA_no_7_fwd_complex [cytoplasm]. RNA_no_7_fwd_complex_formation, no gene assigned.
- PAS_chr3_0244_folding [nucleus] -> RNA_no_8_fwd_complex [cytoplasm]. RNA_no_8_fwd_complex_formation, no gene assigned.
- PAS_chr3_0244_folding [nucleus] -> RNA_no_9_fwd_complex [cytoplasm]. RNA_no_9_fwd_complex_formation, no gene assigned.
- PAS_chr3_0707_folding [nucleus] -> RNA_no_10_fwd_complex [cytoplasm]. RNA_no_10_fwd_complex_formation, no gene assigned.
- PAS_chr4_0906_folding [nucleus] -> RNA_no_12_fwd_complex [cytoplasm]. RNA_no_12_fwd_complex_formation, no gene assigned.
- PAS_chr2-1_0395_folding [nucleus] -> DNA_no_2_fwd_complex [cytoplasm]. DNA_no_2_fwd_complex_formation, no gene assigned.
- PAS_chr2-1_0500_folding [nucleus] -> DNA_no_3_fwd_complex [cytoplasm]. DNA_no_3_fwd_complex_formation, no gene assigned.
- PAS_chr4_0323_folding [nucleus] -> DNA_no_4_fwd_complex [cytoplasm]. DNA_no_4_fwd_complex_formation, no gene assigned.
- PAS_chr3_0495_folding [vacuolar membrane] -> PItv_no_1_fwd_complex [cytoplasm]. PItv_no_1_fwd_complex_formation, no gene assigned.
- PAS_chr3_0495_folding [vacuolar membrane] -> PItv_no_1_rvs_complex [cytoplasm]. PItv_no_1_rvs_complex_formation, no gene assigned.
- PAS_chr2-1_0776_folding [peroxisome] -> ACACT9p_no_2_fwd_complex [cytoplasm]. ACACT9p_no_2_fwd_complex_formation, no gene assigned.
- PAS_chr1-4_0538_folding [peroxisome] -> ACOAO9p_no_1_fwd_complex [cytoplasm]. ACOAO9p_no_1_fwd_complex_formation, no gene assigned.
- PAS_chr2-2_0272_folding [peroxisome] -> FA182COAabcp_no_2_fwd_complex [cytoplasm]. FA182COAabcp_no_2_fwd_complex_formation, no gene assigned.
- PAS_chr1-3_0238_folding [mitochondrion] -> CDPDGPm_PP_no_1_fwd_complex [cytoplasm]. CDPDGPm_PP_no_1_fwd_complex_formation, no gene assigned.
- PAS_chr1-3_0238_folding [mitochondrion] -> CDPDGPm_PP_no_1_rvs_complex [cytoplasm]. CDPDGPm_PP_no_1_rvs_complex_formation, no gene assigned.
- PAS_chr2-1_0506_folding [nucleus] -> ABUTDm_no_1_fwd_complex [cytoplasm]. ABUTDm_no_1_fwd_complex_formation, no gene assigned.
- PAS_chr1-4_0304_folding [peroxisome] -> ACACT1_no_1_fwd_complex [cytoplasm]. ACACT1_no_1_fwd_complex_formation, no gene assigned.
- PAS_chr2-1_0776_folding [peroxisome] -> ACACT4p_no_2_fwd_complex [cytoplasm]. ACACT4p_no_2_fwd_complex_formation, no gene assigned.
- PAS_chr2-1_0776_folding [peroxisome] -> ACACT5p_no_2_fwd_complex [cytoplasm]. ACACT5p_no_2_fwd_complex_formation, no gene assigned.
- PAS_chr2-1_0776_folding [peroxisome] -> ACACT6p_no_2_fwd_complex [cytoplasm]. ACACT6p_no_2_fwd_complex_formation, no gene assigned.
- PAS_chr2-1_0776_folding [peroxisome] -> ACACT7p_no_2_fwd_complex [cytoplasm]. ACACT7p_no_2_fwd_complex_formation, no gene assigned.
- PAS_chr2-1_0776_folding [peroxisome] -> ACACT8p_no_2_fwd_complex [cytoplasm]. ACACT8p_no_2_fwd_complex_formation, no gene assigned.
- PAS_chr2-1_0168_folding [mitochondrion] -> ACGKm_no_1_fwd_complex [cytoplasm]. ACGKm_no_1_fwd_complex_formation, no gene assigned.
- PAS_chr1-4_0215_folding [mitochondrion] -> ACGSm_no_1_fwd_complex [cytoplasm]. ACGSm_no_1_fwd_complex_formation, no gene assigned.
- PAS_chr3_0176_folding [mitochondrion] -> ACGSm_no_2_fwd_complex [cytoplasm]. ACGSm_no_2_fwd_complex_formation, no gene assigned.
- PAS_chr2-1_0864_folding [mitochondrion] + PAS_chr4_0228_folding [mitochondrion] -> ACLSm_no_1_fwd_complex [cytoplasm]. ACLSm_no_1_fwd_complex_formation, no gene assigned.